AGORA2 Salmonella enterica subsp enterica serovar Enteritidis str CDC 2010K 1810: Transport, periplasmatic (part 1 of 2)
Organism: Salmonella enterica subsp enterica serovar Enteritidis str CDC 2010K 1810
409 reactions.

1. (S)-propane-1,2-diol diffusion extracellular to periplasm
   (S)-propane-1,2-diol [extracellular space] ⇌ (S)-propane-1,2-diol [periplasm]

2. S-Propane-1,2-diol facilitated transport, periplasmatic
   (S)-propane-1,2-diol [periplasm] ⇌ (S)-propane-1,2-diol [cytosol]

3. 1,5-Diaminopentane diffusion extracellular to periplasm
   1,5-Diaminopentane [extracellular space] ⇌ 1,5-Diaminopentane [periplasm]

4. Lysine/Cadaverine antiporter, periplasmatic
   1,5-Diaminopentane [cytosol] + proton [periplasm] + L-lysine [periplasm] ⇌ 1,5-Diaminopentane [periplasm] + proton [cytosol] + L-lysine [cytosol]

5. L-lysine reversible transport via proton symport, periplasmatic
   proton [periplasm] + L-lysine [periplasm] ⇌ proton [cytosol] + L-lysine [cytosol]

6. L-lysine transport out via proton antiport (cytoplasm to extracellular), periplasmatic
   proton [periplasm] + L-lysine [cytosol] → proton [cytosol] + L-lysine [periplasm]

7. L-lysine diffusion extracellular to periplasm
   L-lysine [extracellular space] ⇌ L-lysine [periplasm]

8. 1,5-Diaminopentane (cadaverine) export, periplasmatic
   1,5-Diaminopentane [cytosol] → 1,5-Diaminopentane [periplasm]

9. 2-Dehydro-3-deoxy-D-gluconate diffusion extracellular to periplasm
   2-Dehydro-3-deoxy-D-gluconate [extracellular space] ⇌ 2-Dehydro-3-deoxy-D-gluconate [periplasm]

10. 2-dehydro-3-deoxy-D-gluconate transport via proton symport, reversible, periplasmatic
   2-Dehydro-3-deoxy-D-gluconate [periplasm] + proton [periplasm] ⇌ 2-Dehydro-3-deoxy-D-gluconate [cytosol] + proton [cytosol]

11. 2-Demethylmenaquinone 8 diffusion extracellular to periplasm
   2-Demethylmenaquinone 8 [extracellular space] ⇌ 2-Demethylmenaquinone 8 [periplasm]

12. 2-Demethylmenaquinone 8 uptake via ABC transporter, periplasmatic
   2-Demethylmenaquinone 8 [periplasm] + ATP [cytosol] + Water [cytosol] → 2-Demethylmenaquinone 8 [cytosol] + ADP [cytosol] + proton [cytosol] + hydrogenphosphate [cytosol]

13. (3,4-dihydroxyphenyl)acetate diffusion extracellular to periplasm
   (3,4-dihydroxyphenyl)acetate [extracellular space] ⇌ (3,4-dihydroxyphenyl)acetate [periplasm]

14. (3,4-dihydroxyphenyl)acetate transport in via proton symport reversible, periplasmatic
   (3,4-dihydroxyphenyl)acetate [periplasm] + proton [periplasm] ⇌ (3,4-dihydroxyphenyl)acetate [cytosol] + proton [cytosol]

15. L-dopa diffusion extracellular to periplasm
   L-dopa [extracellular space] ⇌ L-dopa [periplasm]

16. L-Dopa/Dopamine antiport, periplasmatic
   L-dopa [periplasm] + Dopamine [cytosol] ⇌ L-dopa [cytosol] + Dopamine [periplasm]

17. Dopamine diffusion extracellular to periplasm
   Dopamine [extracellular space] ⇌ Dopamine [periplasm]

18. 3-Hydroxyphenylacetate diffusion extracellular to periplasm
   3-Hydroxyphenylacetate [extracellular space] ⇌ 3-Hydroxyphenylacetate [periplasm]

19. 3-Hydroxyphenylacetate transport in via proton symport reversible, periplasmatic
   3-Hydroxyphenylacetate [periplasm] + proton [periplasm] ⇌ 3-Hydroxyphenylacetate [cytosol] + proton [cytosol]

20. 4-Aminobutanoate diffusion extracellular to periplasm
   4-Aminobutanoate [extracellular space] ⇌ 4-Aminobutanoate [periplasm]

21. Transport of 4-Aminobutyrate  via Proton Symport, Reversible, periplasmatic
   4-Aminobutanoate [periplasm] + proton [periplasm] ⇌ 4-Aminobutanoate [cytosol] + proton [cytosol]

22. 4-Aminobenzoate diffusion extracellular to periplasm
   4-Aminobenzoate [extracellular space] ⇌ 4-Aminobenzoate [periplasm]

23. 5-aminosalicylic acid (Mesalamine) diffusion extracellular to periplasm
   5-Aminosalicylic Acid (Mesalamine) [extracellular space] ⇌ 5-Aminosalicylic Acid (Mesalamine) [periplasm]

24. 5-aminosalicylic acid permease, periplasmatic
   5-Aminosalicylic Acid (Mesalamine) [periplasm] ⇌ 5-Aminosalicylic Acid (Mesalamine) [cytosol]

25. 5-Fluorouracil diffusion extracellular to periplasm
   5-Fluorouracil [extracellular space] ⇌ 5-Fluorouracil [periplasm]

26. 5-Fluorouracil transport via Faciliated Diffusion, periplasmatic
   5-Fluorouracil [periplasm] ⇌ 5-Fluorouracil [cytosol]

27. 7-Aminoclonazepam diffusion extracellular to periplasm
   7-Aminoclonazepam [extracellular space] ⇌ 7-Aminoclonazepam [periplasm]

28. N-Acetyl-5-Aminosalicylic Acid permease, periplasmatic
   N-Acetyl-5-Aminosalicylic Acid [cytosol] ⇌ N-Acetyl-5-Aminosalicylic Acid [periplasm]

29. N-Acetyl-5-Aminosalicylic Acid diffusion extracellular to periplasm
   N-Acetyl-5-Aminosalicylic Acid [extracellular space] ⇌ N-Acetyl-5-Aminosalicylic Acid [periplasm]

30. acetaldehyde diffusion extracellular to periplasm
   Acetaldehyde [extracellular space] ⇌ Acetaldehyde [periplasm]

31. Acetaldehyde Reversible Transport, periplasmatic
   Acetaldehyde [periplasm] ⇌ Acetaldehyde [cytosol]

32. N-acetyl-D-glucosamine diffusion extracellular to periplasm
   N-acetyl-D-glucosamine [extracellular space] ⇌ N-acetyl-D-glucosamine [periplasm]

33. N-acetylglucosamine transport via proton symport irreversible, periplasmatic
   N-acetyl-D-glucosamine [periplasm] + proton [periplasm] → N-acetyl-D-glucosamine [cytosol] + proton [cytosol]

34. N-Acetyl-D-glucosamine transport via PEP:Pyr PTS, periplasmatic
   N-acetyl-D-glucosamine [periplasm] + Phosphoenolpyruvate [cytosol] → N-acetyl-D-glucosamine 6-phosphate(2-) [cytosol] + Pyruvate [cytosol]

35. Transport of Pyruvate Reversible via Proton Symport, periplasmatic
   proton [periplasm] + Pyruvate [periplasm] ⇌ proton [cytosol] + Pyruvate [cytosol]

36. N-Acetylisoniazid permease, periplasmatic
   N-Acetylisoniazid [cytosol] ⇌ N-Acetylisoniazid [periplasm]

37. N-Acetylisoniazid diffusion extracellular to periplasm
   N-Acetylisoniazid [extracellular space] ⇌ N-Acetylisoniazid [periplasm]

38. N-acetylneuraminate diffusion extracellular to periplasm
   N-acetylneuraminate [extracellular space] ⇌ N-acetylneuraminate [periplasm]

39. N-acetylneuraminic acid uptake via ABC transporter, periplasmatic
   N-acetylneuraminate [periplasm] + ATP [cytosol] + Water [cytosol] → N-acetylneuraminate [cytosol] + ADP [cytosol] + proton [cytosol] + hydrogenphosphate [cytosol]

40. acetate diffusion extracellular to periplasm
   Acetate [extracellular space] ⇌ Acetate [periplasm]

41. acetate transporter, periplasmatic
   Acetate [periplasm] ⇌ Acetate [cytosol]

42. Adenine diffusion extracellular to periplasm
   Adenine [extracellular space] ⇌ Adenine [periplasm]

43. Adenosylcobalamin diffusion extracellular to periplasm
   Adenosylcobalamin [extracellular space] ⇌ Adenosylcobalamin [periplasm]

44. Adenosylcobalamin transport via ABC system, periplasmatic
   Adenosylcobalamin [periplasm] + ATP [cytosol] + Water [cytosol] → Adenosylcobalamin [cytosol] + ADP [cytosol] + proton [cytosol] + hydrogenphosphate [cytosol]

45. Release of B12 by SIMPle Diffusion, periplasmatic
   Adenosylcobalamin [cytosol] → Adenosylcobalamin [periplasm]

46. 2-Oxoglutarate diffusion extracellular to periplasm
   2-Oxoglutarate [extracellular space] ⇌ 2-Oxoglutarate [periplasm]

47. 2-oxoglutarate reversible transport via symport, periplasmatic
   2-Oxoglutarate [periplasm] + proton [periplasm] ⇌ 2-Oxoglutarate [cytosol] + proton [cytosol]

48. L-alanyl-L-aspartate diffusion extracellular to periplasm
   L-alanyl-L-aspartate [extracellular space] ⇌ L-alanyl-L-aspartate [periplasm]

49. L-alanyl-L-aspartate transport via ABC system, periplasmatic
   L-alanyl-L-aspartate [periplasm] + ATP [cytosol] + Water [cytosol] → ADP [cytosol] + L-alanyl-L-aspartate [cytosol] + proton [cytosol] + hydrogenphosphate [cytosol]

50. L-alanyl-L-glutamine diffusion extracellular to periplasm
   L-alanyl-L-glutamine [extracellular space] ⇌ L-alanyl-L-glutamine [periplasm]

51. L-alanyl-L-glutamine transport via ABC system, periplasmatic
   L-alanyl-L-glutamine [periplasm] + ATP [cytosol] + Water [cytosol] → ADP [cytosol] + L-alanyl-L-glutamine [cytosol] + proton [cytosol] + hydrogenphosphate [cytosol]

52. L-alanyl-L-glutamate diffusion extracellular to periplasm
   L-alanyl-L-glutamate [extracellular space] ⇌ L-alanyl-L-glutamate [periplasm]

53. L-alanyl-L-glutamate transport via ABC system, periplasmatic
   L-alanyl-L-glutamate [periplasm] + ATP [cytosol] + Water [cytosol] → ADP [cytosol] + L-alanyl-L-glutamate [cytosol] + proton [cytosol] + hydrogenphosphate [cytosol]

54. L-alanylglycine diffusion extracellular to periplasm
   L-alanylglycine [extracellular space] ⇌ L-alanylglycine [periplasm]

55. L-alanylglycine transport via ABC system, periplasmatic
   L-alanylglycine [periplasm] + ATP [cytosol] + Water [cytosol] → ADP [cytosol] + L-alanylglycine [cytosol] + proton [cytosol] + hydrogenphosphate [cytosol]

56. L-alanyl-L-histidine diffusion extracellular to periplasm
   L-alanyl-L-histidine [extracellular space] ⇌ L-alanyl-L-histidine [periplasm]

57. L-alanyl-L-histidine transport via ABC system, periplasmatic
   L-alanyl-L-histidine [periplasm] + ATP [cytosol] + Water [cytosol] → ADP [cytosol] + L-alanyl-L-histidine [cytosol] + proton [cytosol] + hydrogenphosphate [cytosol]

58. L-alanyl-L-leucine diffusion extracellular to periplasm
   L-alanyl-L-leucine [extracellular space] ⇌ L-alanyl-L-leucine [periplasm]

59. L-alanyl-L-leucine transport via ABC system, periplasmatic
   L-alanyl-L-leucine [periplasm] + ATP [cytosol] + Water [cytosol] → ADP [cytosol] + L-alanyl-L-leucine [cytosol] + proton [cytosol] + hydrogenphosphate [cytosol]

60. L-alanyl-L-threonine diffusion extracellular to periplasm
   L-alanyl-L-threonine [extracellular space] ⇌ L-alanyl-L-threonine [periplasm]

61. L-alanyl-L-threonine transport via ABC system, periplasmatic
   L-alanyl-L-threonine [periplasm] + ATP [cytosol] + Water [cytosol] → ADP [cytosol] + L-alanyl-L-threonine [cytosol] + proton [cytosol] + hydrogenphosphate [cytosol]

62. D-alanine diffusion extracellular to periplasm
   D-alanine [extracellular space] ⇌ D-alanine [periplasm]

63. D-Alanine Transport via Proton Symport, periplasmatic
   D-alanine [periplasm] + proton [periplasm] ⇌ D-alanine [cytosol] + proton [cytosol]

64. L-alanine diffusion extracellular to periplasm
   L-alanine [extracellular space] ⇌ L-alanine [periplasm]

65. Transport of Alanine via Pat4, periplasmatic
   L-alanine [periplasm] ⇌ L-alanine [cytosol]

66. L-alanine transport in via proton symport, periplasmatic
   L-alanine [periplasm] + proton [periplasm] → L-alanine [cytosol] + proton [cytosol]

67. Allantoin diffusion extracellular to periplasm
   Allantoin [extracellular space] ⇌ Allantoin [periplasm]

68. Allatoin transport in via proton symport, periplasmatic
   Allantoin [periplasm] + proton [periplasm] ⇌ Allantoin [cytosol] + proton [cytosol]

69. 7-Amino Nitrozepam diffusion extracellular to periplasm
   7-Amino Nitrozepam [extracellular space] ⇌ 7-Amino Nitrozepam [periplasm]

70. L-arabinose diffusion extracellular to periplasm
   L-arabinose [extracellular space] ⇌ L-arabinose [periplasm]

71. L-arabinose transport via ABC system, periplasmatic, EC 3.6.3.17
   L-arabinose [periplasm] + ATP [cytosol] + Water [cytosol] → ADP [cytosol] + L-arabinose [cytosol] + proton [cytosol] + hydrogenphosphate [cytosol]

72. Arbutin diffusion extracellular to periplasm
   Arbutin [extracellular space] ⇌ Arbutin [periplasm]

73. arbutin transport via PEP:Pyr PTS, periplasmatic
   Arbutin [periplasm] + Phosphoenolpyruvate [cytosol] → Arbutin 6-phosphate [cytosol] + Pyruvate [cytosol]

74. L-arginine diffusion extracellular to periplasm
   L-arginine [extracellular space] ⇌ L-arginine [periplasm]

75. Y+Lat2 Utilized Transport, periplasmatic
   L-arginine [periplasm] + Ornithine [cytosol] ⇌ L-arginine [cytosol] + Ornithine [periplasm]

76. ornithine transport via ABC system, periplasmatic, EC 3.6.3.21
   ATP [cytosol] + Water [cytosol] + Ornithine [periplasm] → ADP [cytosol] + proton [cytosol] + Ornithine [cytosol] + hydrogenphosphate [cytosol]

77. orntithine reversible transport in via proton symport, periplasmatic
   proton [periplasm] + Ornithine [periplasm] ⇌ proton [cytosol] + Ornithine [cytosol]

78. putrescine/ornithine antiporter, periplasmatic
   Ornithine [cytosol] + Putrescine [periplasm] ⇌ Ornithine [periplasm] + Putrescine [cytosol]

79. Ornithine diffusion extracellular to periplasm
   Ornithine [extracellular space] ⇌ Ornithine [periplasm]

80. L-aspartate diffusion extracellular to periplasm
   L-aspartate [extracellular space] ⇌ L-aspartate [periplasm]

81. L-aspartate transport via ABC system, periplasmatic, EC 3.6.3.21
   L-aspartate [periplasm] + ATP [cytosol] + Water [cytosol] → ADP [cytosol] + L-aspartate [cytosol] + proton [cytosol] + hydrogenphosphate [cytosol]

82. Aspartate transport via proton symport (2 H) irreversible, periplasmatic
   L-aspartate [periplasm] + 2 proton [periplasm] → L-aspartate [cytosol] + 2 proton [cytosol]

83. L-asparate transport via proton symport (3 H), periplasmatic
   L-aspartate [periplasm] + 3 proton [periplasm] → L-aspartate [cytosol] + 3 proton [cytosol]

84. (R)-3-hydroxybutyrate diffusion extracellular to periplasm
   (R)-3-hydroxybutyrate [extracellular space] ⇌ (R)-3-hydroxybutyrate [periplasm]

85. Transport of (R)-3-hydroxybutanoate [extraorganism-cytosol](passive), periplasmatic
   (R)-3-hydroxybutyrate [periplasm] ⇌ (R)-3-hydroxybutyrate [cytosol]

86. Benzamide transport via proton symport, periplasm
   Benzamide [periplasm] + proton [periplasm] ⇌ Benzamide [cytosol] + proton [cytosol]

87. beta-glucuronidase reaction product export Benzoate, periplasmatic
   benzoate [cytosol] → benzoate [periplasm]

88. benzoate diffusion extracellular to periplasm
   benzoate [extracellular space] ⇌ benzoate [periplasm]

89. calcium(2+) diffusion extracellular to periplasm, EC 3.6.3.8
   calcium(2+) [extracellular space] ⇌ calcium(2+) [periplasm]

90. Calcium transport via proton antiport, irreversible, periplasmatic
   calcium(2+) [periplasm] + proton [cytosol] → calcium(2+) [cytosol] + proton [periplasm]

91. Cob(I)alamin diffusion extracellular to periplasm
   Cob(I)alamin [extracellular space] ⇌ Cob(I)alamin [periplasm]

92. Cob(1)alamin transport via ABC system, periplasmatic, EC 3.6.3.33
   ATP [cytosol] + Cob(I)alamin [periplasm] + Water [cytosol] → ADP [cytosol] + Cob(I)alamin [cytosol] + proton [cytosol] + hydrogenphosphate [cytosol]

93. Cobalamin secretion, periplasmatic
   Cob(I)alamin [cytosol] → Cob(I)alamin [periplasm]

94. Cob(II)alamin diffusion extracellular to periplasm
   Cob(II)alamin [extracellular space] ⇌ Cob(II)alamin [periplasm]

95. Cob(II)alamin transport via ABC system, periplasmatic
   ATP [cytosol] + Cob(II)alamin [periplasm] + Water [cytosol] → ADP [cytosol] + Cob(II)alamin [cytosol] + proton [cytosol] + hydrogenphosphate [cytosol]

96. cadmium transport out via ABC system, periplasmatic
   ATP [cytosol] + Cadmium [cytosol] + Water [cytosol] → ADP [cytosol] + Cadmium [periplasm] + proton [cytosol] + hydrogenphosphate [cytosol]

97. Cadmium diffusion extracellular to periplasm
   Cadmium [extracellular space] ⇌ Cadmium [periplasm]

98. L-cysteinylglycine diffusion extracellular to periplasm
   L-cysteinylglycine [extracellular space] ⇌ L-cysteinylglycine [periplasm]

99. L-cysteinylglycine transport via ABC system, periplasmatic
   ATP [cytosol] + L-cysteinylglycine [periplasm] + Water [cytosol] → ADP [cytosol] + L-cysteinylglycine [cytosol] + proton [cytosol] + hydrogenphosphate [cytosol]

100. Chloramphenicol diffusion extracellular to periplasm
   Chloramphenicol [extracellular space] ⇌ Chloramphenicol [periplasm]

101. Citrate diffusion extracellular to periplasm
   Citrate [extracellular space] ⇌ Citrate [periplasm]

102. citrate transport in via proton symport, periplasmatic
   Citrate [periplasm] + proton [periplasm] → Citrate [cytosol] + proton [cytosol]

103. Citrate transport via succinate antiport, periplasmatic
   Citrate [periplasm] + Succinate [cytosol] ⇌ Citrate [cytosol] + Succinate [periplasm]

104. succinate transport via proton symport (2 H), periplasmatic
   2 proton [periplasm] + Succinate [periplasm] → 2 proton [cytosol] + Succinate [cytosol]

105. Succinate transport via diffusion, periplasmatic
   Succinate [cytosol] ⇌ Succinate [periplasm]

106. Succintate transport via proton symport (3 H), periplasmatic
   3 proton [periplasm] + Succinate [periplasm] → 3 proton [cytosol] + Succinate [cytosol]

107. Succinate diffusion extracellular to periplasm
   Succinate [extracellular space] ⇌ Succinate [periplasm]

108. Chloride diffusion extracellular to periplasm
   Chloride [extracellular space] ⇌ Chloride [periplasm]

109. Major Facilitator(MFS) TCDB:2.A.1.14.6, periplasmatic
   Chloride [periplasm] ⇌ Chloride [cytosol]

110. carbon dioxide diffusion extracellular to periplasm
   Carbon dioxide [extracellular space] ⇌ Carbon dioxide [periplasm]

111. CO2 Transporter via Diffusion, periplasmatic
   Carbon dioxide [periplasm] ⇌ Carbon dioxide [cytosol]

112. Co2+ diffusion extracellular to periplasm
   Co2+ [extracellular space] ⇌ Co2+ [periplasm]

113. cobalt transport in/out via permease (no H+), periplasmatic
   Co2+ [cytosol] ⇌ Co2+ [periplasm]

114. L-Carnitine diffusion extracellular to periplasm
   L-Carnitine [extracellular space] ⇌ L-Carnitine [periplasm]

115. Carnitine/butyrobetaine antiporter, periplasmatic
   L-Carnitine [periplasm] + gamma-butyrobetaine [cytosol] ⇌ L-Carnitine [cytosol] + gamma-butyrobetaine [periplasm]

116. gamma-butyrobetaine diffusion extracellular to periplasm
   gamma-butyrobetaine [extracellular space] ⇌ gamma-butyrobetaine [periplasm]

117. cytosine diffusion extracellular to periplasm
   cytosine [extracellular space] ⇌ cytosine [periplasm]

118. cytosine transport in via proton symport, periplasmatic
   cytosine [periplasm] + proton [periplasm] → cytosine [cytosol] + proton [cytosol]

119. crotonobetaine diffusion extracellular to periplasm
   crotonobetaine [extracellular space] ⇌ crotonobetaine [periplasm]

120. Crotonobetaine transport, periplasmatic
   crotonobetaine [cytosol] → crotonobetaine [periplasm]

121. Cu2+ diffusion extracellular to periplasm
   Cu2+ [extracellular space] ⇌ Cu2+ [periplasm]

122. Copper transport via ABC system, periplasmatic
   ATP [cytosol] + Cu2+ [periplasm] + Water [cytosol] → ADP [cytosol] + Cu2+ [cytosol] + proton [cytosol] + hydrogenphosphate [cytosol]

123. Copper export via ATPase, periplasmatic
   ATP [cytosol] + Cu2+ [cytosol] + Water [cytosol] → ADP [cytosol] + Cu2+ [periplasm] + proton [cytosol] + hydrogenphosphate [cytosol]

124. L-cysteine diffusion extracellular to periplasm
   L-cysteine [extracellular space] ⇌ L-cysteine [periplasm]

125. L-cysteine reversible transport via proton symport, periplasmatic
   L-cysteine [periplasm] + proton [periplasm] ⇌ L-cysteine [cytosol] + proton [cytosol]

126. Clonazepam diffusion extracellular to periplasm
   Clonazepam [extracellular space] ⇌ Clonazepam [periplasm]

127. Gemcitabine diffusion extracellular to periplasm
   Gemcitabine [extracellular space] ⇌ Gemcitabine [periplasm]

128. Cytidine Deaminase (Gemcitabine), periplasmatic
   Gemcitabine + Water + proton → 2,2-Difluorodeoxyuridine + Ammonium  (periplasm)

129. 2,2-Difluorodeoxyuridine diffusion extracellular to periplasm
   2,2-Difluorodeoxyuridine [extracellular space] ⇌ 2,2-Difluorodeoxyuridine [periplasm]

130. Dimethyl sulfoxide diffusion extracellular to periplasm
   Dimethyl sulfoxide [extracellular space] ⇌ Dimethyl sulfoxide [periplasm]

131. Dimethyl sulfide diffusion extracellular to periplasm
   Dimethyl sulfide [extracellular space] ⇌ Dimethyl sulfide [periplasm]

132. 2-deoxy-D-ribose diffusion extracellular to periplasm
   2-deoxy-D-ribose [extracellular space] ⇌ 2-deoxy-D-ribose [periplasm]

133. Deoxyribose transport via ABC system, periplasmatic
   ATP [cytosol] + 2-deoxy-D-ribose [periplasm] + Water [cytosol] → ADP [cytosol] + 2-deoxy-D-ribose [cytosol] + proton [cytosol] + hydrogenphosphate [cytosol]

134. etha[c] diffusion extracellular to periplasm
   Ethanolamine [extracellular space] ⇌ Ethanolamine [periplasm]

135. Ethanolamine transport in via proton symport, periplasmatic
   Ethanolamine [periplasm] + proton [periplasm] → Ethanolamine [cytosol] + proton [cytosol]

136. ethanol diffusion extracellular to periplasm
   Ethanol [extracellular space] ⇌ Ethanol [periplasm]

137. ethanol reversible transport via proton symport, periplasmatic
   Ethanol [periplasm] + proton [periplasm] ⇌ Ethanol [cytosol] + proton [cytosol]

138. 5-Fluorocytosine diffusion extracellular to periplasm
   5-Fluorocytosine [extracellular space] ⇌ 5-Fluorocytosine [periplasm]

139. 5-fluorocytosine transport via Faciliated Diffusion, periplasmatic
   5-Fluorocytosine [periplasm] ⇌ 5-Fluorocytosine [cytosol]

140. Fe2+ diffusion extracellular to periplasm
   Fe2+ [extracellular space] ⇌ Fe2+ [periplasm]

141. iron (II) transport via ABC system, periplasmatic
   ATP [cytosol] + Fe2+ [periplasm] + Water [cytosol] → ADP [cytosol] + Fe2+ [cytosol] + proton [cytosol] + hydrogenphosphate [cytosol]

142. Fe3+ diffusion extracellular to periplasm
   Fe3+ [extracellular space] ⇌ Fe3+ [periplasm]

143. iron (III) transport via ABC system, periplasmatic, EC 3.6.3.30
   ATP [cytosol] + Fe3+ [periplasm] + Water [cytosol] → ADP [cytosol] + Fe3+ [cytosol] + proton [cytosol] + hydrogenphosphate [cytosol]

144. Ferrichrome diffusion extracellular to periplasm
   Ferrichrome [extracellular space] ⇌ Ferrichrome [periplasm]

145. Ferrichrome transport via ABC module, periplasmatic, EC 3.6.3.34
   ATP [cytosol] + Ferrichrome [periplasm] + Water [cytosol] → ADP [cytosol] + Ferrichrome [cytosol] + proton [cytosol] + hydrogenphosphate [cytosol]

146. Folate diffusion extracellular to periplasm
   Folate [extracellular space] ⇌ Folate [periplasm]

147. FOLt, periplasmatic
   Folate [periplasm] + proton [periplasm] ⇌ Folate [cytosol] + proton [cytosol]

148. Formate diffusion extracellular to periplasm
   Formate [extracellular space] ⇌ Formate [periplasm]

149. formate transport in via proton symport, periplasmatic
   Formate [periplasm] + proton [periplasm] ⇌ Formate [cytosol] + proton [cytosol]

150. D-Fructose diffusion extracellular to periplasm
   D-Fructose [extracellular space] ⇌ D-Fructose [periplasm]

151. D-fructose transport via PEP:Pyr PTS, periplasmatic
   D-Fructose [periplasm] + Phosphoenolpyruvate [cytosol] → D-Fructose 1-phosphate [cytosol] + Pyruvate [cytosol]

152. L-Fucose 1-phosphate diffusion extracellular to periplasm
   L-Fucose 1-phosphate [extracellular space] ⇌ L-Fucose 1-phosphate [periplasm]

153. Fucose 1-phosphate transport via phosphate antiport, periplasmatic
   L-Fucose 1-phosphate [periplasm] + 2 hydrogenphosphate [cytosol] ⇌ L-Fucose 1-phosphate [cytosol] + 2 hydrogenphosphate [periplasm]

154. L-fucose diffusion extracellular to periplasm
   L-fucose [extracellular space] ⇌ L-fucose [periplasm]

155. L-fucose transport via proton symport (2 per proton), periplasmatic
   2 L-fucose [periplasm] + proton [periplasm] ⇌ 2 L-fucose [cytosol] + proton [cytosol]

156. Fumarate diffusion extracellular to periplasm
   Fumarate [extracellular space] ⇌ Fumarate [periplasm]

157. Fumarate transport via proton symport (2 H), periplasmatic
   Fumarate [periplasm] + 2 proton [periplasm] → Fumarate [cytosol] + 2 proton [cytosol]

158. fumarate reversible transport via symport, periplasmatic
   Fumarate [periplasm] + proton [periplasm] ⇌ Fumarate [cytosol] + proton [cytosol]

159. D-Glucose 6-phosphate diffusion extracellular to periplasm
   D-Glucose 6-phosphate [extracellular space] ⇌ D-Glucose 6-phosphate [periplasm]

160. Glucose-6-phosphate transport via phosphate antiport, periplasmatic
   D-Glucose 6-phosphate [periplasm] + 2 hydrogenphosphate [cytosol] → D-Glucose 6-phosphate [cytosol] + 2 hydrogenphosphate [periplasm]

161. D-Galactonate diffusion extracellular to periplasm
   D-Galactonate [extracellular space] ⇌ D-Galactonate [periplasm]

162. D-galactonate transport via proton symport, reversible, periplasmatic
   D-Galactonate [periplasm] + proton [periplasm] ⇌ D-Galactonate [cytosol] + proton [cytosol]

163. D-Galactarate diffusion extracellular to periplasm
   D-Galactarate [extracellular space] ⇌ D-Galactarate [periplasm]

164. galactarate transport in via proton symport, periplasmatic
   D-Galactarate [periplasm] + proton [periplasm] ⇌ D-Galactarate [cytosol] + proton [cytosol]

165. galactitol diffusion extracellular to periplasm
   galactitol [extracellular space] ⇌ galactitol [periplasm]

166. Galactitol transport via PEP:Pyr PTS, periplasmatic
   galactitol [periplasm] + Phosphoenolpyruvate [cytosol] → Galactitol 1-phosphate [cytosol] + Pyruvate [cytosol]

167. galacturonate transport in via proton symport, periplasmatic
   D-Galacturonate [cytosol] + proton [cytosol] ⇌ D-Galacturonate [periplasm] + proton [periplasm]

168. D-Galacturonate diffusion extracellular to periplasm
   D-Galacturonate [extracellular space] ⇌ D-Galacturonate [periplasm]

169. D-Galactose diffusion extracellular to periplasm
   D-Galactose [extracellular space] ⇌ D-Galactose [periplasm]

170. D-galactose transport via ABC system, periplasmatic, EC 3.6.3.17
   ATP [cytosol] + D-Galactose [periplasm] + Water [cytosol] → ADP [cytosol] + D-Galactose [cytosol] + proton [cytosol] + hydrogenphosphate [cytosol]

171. D-Galactose Transport via Proton Symport, periplasmatic
   D-Galactose [periplasm] + 2 proton [periplasm] ⇌ D-Galactose [cytosol] + 2 proton [cytosol]

172. D-Glucosamine diffusion extracellular to periplasm
   D-Glucosamine [extracellular space] ⇌ D-Glucosamine [periplasm]

173. D-glucosamine transport via PEP:Pyr PTS, periplasmatic
   D-Glucosamine [periplasm] + Phosphoenolpyruvate [cytosol] → D-Glucosamine 6-phosphate [cytosol] + Pyruvate [cytosol]

174. glucosamine transport (proton symport), periplasmatic
   D-Glucosamine [periplasm] + proton [periplasm] ⇌ D-Glucosamine [cytosol] + proton [cytosol]

175. gamma-butyrobetaine transport, periplasmatic
   gamma-butyrobetaine [cytosol] → gamma-butyrobetaine [periplasm]

176. glycolaldehyde diffusion extracellular to periplasm
   glycolaldehyde [extracellular space] ⇌ glycolaldehyde [periplasm]

177. Glycoaldehydye reversible transport, periplasmatic
   glycolaldehyde [periplasm] ⇌ glycolaldehyde [cytosol]

178. D-gluconate diffusion extracellular to periplasm
   D-gluconate [extracellular space] ⇌ D-gluconate [periplasm]

179. D-gluconate transport via proton symport, reversible, periplasmatic
   D-gluconate [periplasm] + proton [periplasm] ⇌ D-gluconate [cytosol] + proton [cytosol]

180. D-glucarate(2-) diffusion extracellular to periplasm
   D-glucarate(2-) [extracellular space] ⇌ D-glucarate(2-) [periplasm]

181. glucarate transport in via proton symport, periplasmatic
   D-glucarate(2-) [periplasm] + proton [periplasm] ⇌ D-glucarate(2-) [cytosol] + proton [cytosol]

182. D-glucuronate diffusion extracellular to periplasm
   D-glucuronate [extracellular space] ⇌ D-glucuronate [periplasm]

183. glucuronate transport in via proton symport, periplasmatic
   D-glucuronate [periplasm] + proton [periplasm] ⇌ D-glucuronate [cytosol] + proton [cytosol]

184. D-glucose diffusion extracellular to periplasm
   D-glucose [extracellular space] ⇌ D-glucose [periplasm]

185. D-glucose transport via ABC system, periplasmatic, EC 3.6.3.17
   ATP [cytosol] + D-glucose [periplasm] + Water [cytosol] → ADP [cytosol] + D-glucose [cytosol] + proton [cytosol] + hydrogenphosphate [cytosol]

186. D-glucose transport via PEP:Pyr PTS, periplasmatic
   D-glucose [periplasm] + Phosphoenolpyruvate [cytosol] → D-Glucose 6-phosphate [cytosol] + Pyruvate [cytosol]

187. D-glucose transport in via proton symport, periplasmatic
   D-glucose [periplasm] + proton [periplasm] → D-glucose [cytosol] + proton [cytosol]

188. L-glutamine diffusion extracellular to periplasm
   L-glutamine [extracellular space] ⇌ L-glutamine [periplasm]

189. L-glutamine transport via ABC system, periplasmatic, EC 3.6.3.21
   ATP [cytosol] + L-glutamine [periplasm] + Water [cytosol] → ADP [cytosol] + L-glutamine [cytosol] + proton [cytosol] + hydrogenphosphate [cytosol]

190. L-glutamate diffusion extracellular to periplasm
   L-glutamate [extracellular space] ⇌ L-glutamate [periplasm]

191. L-glutamate transport via ABC system, periplasmatic, EC 3.6.3.21
   ATP [cytosol] + L-glutamate [periplasm] + Water [cytosol] → ADP [cytosol] + L-glutamate [cytosol] + proton [cytosol] + hydrogenphosphate [cytosol]

192. L-glutamate transport via proton symport, reversible, periplasmatic
   L-glutamate [periplasm] + proton [periplasm] ⇌ L-glutamate [cytosol] + proton [cytosol]

193. Major Facilitator (Mfs) Tcdb:2.A.18.6.3, periplasmatic
   L-glutamate [periplasm] + Sodium [periplasm] → L-glutamate [cytosol] + Sodium [cytosol]

194. Glycyl-L-asparagine diffusion extracellular to periplasm
   Glycyl-L-asparagine [extracellular space] ⇌ Glycyl-L-asparagine [periplasm]

195. Glycyl-L-asparagine transport via ABC system, periplasmatic
   ATP [cytosol] + Glycyl-L-asparagine [periplasm] + Water [cytosol] → ADP [cytosol] + Glycyl-L-asparagine [cytosol] + proton [cytosol] + hydrogenphosphate [cytosol]

196. Glycyl-L-aspartate diffusion extracellular to periplasm
   Glycyl-L-aspartate [extracellular space] ⇌ Glycyl-L-aspartate [periplasm]

197. Glycyl-L-aspartate transport via ABC system, periplasmatic
   ATP [cytosol] + Glycyl-L-aspartate [periplasm] + Water [cytosol] → ADP [cytosol] + Glycyl-L-aspartate [cytosol] + proton [cytosol] + hydrogenphosphate [cytosol]

198. glycine betaine diffusion extracellular to periplasm
   glycine betaine [extracellular space] ⇌ glycine betaine [periplasm]

199. Glycine betaine transport via ABC system, periplasmatic
   ATP [cytosol] + glycine betaine [periplasm] + Water [cytosol] → ADP [cytosol] + glycine betaine [cytosol] + proton [cytosol] + hydrogenphosphate [cytosol]

200. Glycerol 3-phosphate diffusion extracellular to periplasm
   Glycerol 3-phosphate [extracellular space] ⇌ Glycerol 3-phosphate [periplasm]

201. sn-Glycerol 3-phosphate transport via ABC system, periplasmatic, EC 3.6.3.20
   ATP [cytosol] + Glycerol 3-phosphate [periplasm] + Water [cytosol] → ADP [cytosol] + Glycerol 3-phosphate [cytosol] + proton [cytosol] + hydrogenphosphate [cytosol]

202. glycerol-3-phosphate transport in via proton symport irreversible, periplasmatic
   Glycerol 3-phosphate [periplasm] + proton [periplasm] → Glycerol 3-phosphate [cytosol] + proton [cytosol]